Organism: Mus musculus
Category: Metabolite Pathway / Metabolic

## Description
A triglyceride (TG, triacylglycerol, TAG, or triacylglyceride) is an ester derived from glycerol and three fatty acids. Triglycerides are the main constituents of body fat in humans and other animals, as well as vegetable fat. They are also present in the blood to enable the bidirectional transference of adipose fat and blood glucose from the liver, and are a major component of human skin oils (Wikipedia). De novo biosynthesis of triglycerides is also known as the phosphatidic acid pathway, and it is mainly associated with the liver and adipose tissue. All membrane-localized enzymes are coloured dark green in the image. First, dihydroxyacetone phosphate (or glycerone phosphate) from glycolysis is used by the cytosolic enzyme glycerol-3-phosphate dehydrogenase [NAD(+)] to synthesize sn-glycerol 3-phosphate. Second, the mitochondrial outer membrane enzyme glycerol-3-phosphate acyltransferase esterifies an acyl-group to the sn-1 position of sn-glycerol 3-phosphate to form 1-acyl-sn-glycerol 3-phosphate (lysophosphatidic acid or LPA). The next three steps are localized to the endoplasmic reticulum membrane. The enzyme 1-acyl-sn-glycerol-3-phosphate acyltransferase converts LPA into phosphatidic acid (1,2-diacyl-sn-glycerol 3-phosphate) by esterifying an acyl-group to the sn-2 position of the glycerol backbone. Next, magnesium-dependent phosphatidate phosphatase catalyzes the conversion of phosphatidic acid into diacylglycerol. Last, the enzyme diacylglycerol O-acyltransferase synthesizes triacylglycerol from diacylglycerol and a fatty acyl-CoA.

## Proteins
Diacylglycerol O-acyltransferase 1 (Dgat1, Q9Z2A7); Glycerol-3-phosphate acyltransferase 1, mitochondrial (Gpam, Q61586); Phosphatidate phosphatase LPIN1 (Lpin1, Q91ZP3); 1-acyl-sn-glycerol-3-phosphate acyltransferase beta (Agpat2, Q8K3K7); Glycerol-3-phosphate dehydrogenase [NAD(+)], cytoplasmic (Gpd1, P13707)

## Metabolites
Coenzyme A; DG(14:1(9Z)/20:4(8Z,11Z,14Z,17Z)/0:0); Dihydroxyacetone phosphate; Docosanoyl-CoA; Eicosatetraenoyl-CoA; Glycerol 3-phosphate; Hydrogen Ion; LPA(14:1(9Z)/0:0); Myristoleoyl-CoA; NAD; NADH; PA(14:1(9Z)/20:4(8Z,11Z,14Z,17Z)); Phosphate; TG(14:1(9Z)/20:4(8Z,11Z,14Z,17Z)/22:0); Water

## Reactions
1. NADH + Dihydroxyacetone phosphate + Hydrogen Ion => NAD + Glycerol 3-phosphate; catalysed by Glycerol-3-phosphate dehydrogenase [NAD(+)], cytoplasmic (Gpd1)
2. Myristoleoyl-CoA + Glycerol 3-phosphate => Coenzyme A + LPA(14:1(9Z)/0:0); catalysed by Glycerol-3-phosphate acyltransferase 1, mitochondrial (Gpam)
3. Transport: LPA(14:1(9Z)/0:0) [Mitochondrial Outer Membrane] => LPA(14:1(9Z)/0:0) [Endoplasmic Reticulum Membrane]
4. LPA(14:1(9Z)/0:0) + Eicosatetraenoyl-CoA => Coenzyme A + PA(14:1(9Z)/20:4(8Z,11Z,14Z,17Z)); catalysed by 1-acyl-sn-glycerol-3-phosphate acyltransferase beta (Agpat2)
5. Water + PA(14:1(9Z)/20:4(8Z,11Z,14Z,17Z)) => DG(14:1(9Z)/20:4(8Z,11Z,14Z,17Z)/0:0) + Phosphate; catalysed by Phosphatidate phosphatase LPIN1 (Lpin1)
6. Docosanoyl-CoA + DG(14:1(9Z)/20:4(8Z,11Z,14Z,17Z)/0:0) => Coenzyme A + TG(14:1(9Z)/20:4(8Z,11Z,14Z,17Z)/22:0); catalysed by Diacylglycerol O-acyltransferase 1 (Dgat1)

## Linked pathways
Glycolysis via Dihydroxyacetone phosphate

## References
PMID 8944226, PMID 3027100, PMID 3755721, PMID 3015943, PMID 11792863, PMID 11138012, PMID 16141072

Pathway: De Novo Triacylglycerol Biosynthesis TG(14:1(9Z)/20:4(8Z,11Z,14Z,17Z)/22:0) (SMP0064680, PW065690)